tRNA Charging in an organism or community that the file does not name
Subsystem of iUTI89_1310 (pascalaldo/bigg_models_data), a genome-scale metabolic model of an organism or community that the file does not name. It holds 22 reactions and 23 genes.

1. Alanyl-tRNA synthetase (ALATRS), EC 6.1.1.7
   ATP + tRNA(Ala) + L-Alanine => AMP + L-Alanyl-tRNA(Ala) + Diphosphate  (cytosol)
   Genes: UTI89_C3058

2. Arginyl-tRNA synthetase (ARGTRS), EC 6.1.1.19
   ATP + tRNA(Arg) + L-Arginine => L-Arginyl-tRNA(Arg) + AMP + Diphosphate  (cytosol)
   Genes: UTI89_C2080

3. Asparaginyl-tRNA synthetase (ASNTRS), EC 6.1.1.22
   ATP + tRNA(Asn) + L-Asparagine => AMP + L-Asparaginyl-tRNA(Asn) + Diphosphate  (cytosol)
   Genes: UTI89_C1002

4. Aspartyl-tRNA synthetase (ASPTRS), EC 6.1.1.12, 6.1.1.23
   tRNA(Asp) + L-Aspartate + ATP => L-Aspartyl-tRNA(Asp) + AMP + Diphosphate  (cytosol)
   Genes: UTI89_C2070

5. Cysteinyl-tRNA synthetase (CYSTRS), EC 6.1.1.15, 6.1.1.16
   ATP + tRNA(Cys) + L-Cysteine => L-Cysteinyl-tRNA(Cys) + AMP + Diphosphate  (cytosol)
   Genes: UTI89_C0555

6. Glutaminyl-tRNA synthetase (GLNTRS), EC 6.1.1.18
   tRNA(Gln) + ATP + L-Glutamine => L-Glutaminyl-tRNA(Gln) + AMP + Diphosphate  (cytosol)
   Genes: UTI89_C0684

7. Glycyl-tRNA synthetase (GLYTRS), EC 6.1.1.14
   Glycine + ATP + tRNA(Gly) => Glycyl-tRNA(Gly) + AMP + Diphosphate  (cytosol)
   Genes: UTI89_C4099 and UTI89_C4100

8. Histidyl-tRNA synthetase (HISTRS), EC 6.1.1.21
   ATP + tRNA(His) + L-Histidine => L-Histidyl-tRNA(His) + AMP + Diphosphate  (cytosol)
   Genes: UTI89_C2835

9. Isoleucyl-tRNA synthetase (ILETRS), EC 6.1.1.5
   L-Isoleucine + tRNA(Ile) + ATP => L-Isoleucyl-tRNA(Ile) + AMP + Diphosphate  (cytosol)
   Genes: UTI89_C0028

10. Leucyl-tRNA synthetase (LEUTRS), EC 6.1.1.4
   L-Leucine + ATP + tRNA(Leu) => L-Leucyl-tRNA(Leu) + AMP + Diphosphate  (cytosol)
   Genes: UTI89_C0645

11. Lysyl-tRNA synthetase (LYSTRS), EC 6.1.1.6
   ATP + L-Lysine + tRNA(Lys) => L-Lysine-tRNA (Lys) + AMP + Diphosphate  (cytosol)
   Genes: UTI89_C3275

12. Methionyl-tRNA synthetase (METTRS), EC 6.1.1.10
   ATP + L-Methionine + tRNA(Met) => L-Methionyl-tRNA (Met) + AMP + Diphosphate  (cytosol)
   Genes: UTI89_C2388

13. Methionyl-tRNA formyltransferase (FMETTRS), EC 2.1.2.9
   L-Methionyl-tRNA (Met) + 10-Formyltetrahydrofolate => N-Formylmethionyl-tRNA + H+ + 5,6,7,8-Tetrahydrofolate  (cytosol)
   Genes: UTI89_C3732

14. Phenylalanyl-tRNA synthetase (PHETRS), EC 6.1.1.20
   L-Phenylalanine + ATP + tRNA(Phe) => L-Phenylalanyl-tRNA(Phe) + AMP + Diphosphate  (cytosol)
   Genes: UTI89_C1906 and UTI89_C1907

15. Prolyl-tRNA synthetase (PROTRS), EC 6.1.1.15
   tRNA(Pro) + ATP + L-Proline => L-Prolyl-tRNA(Pro) + AMP + Diphosphate  (cytosol)
   Genes: UTI89_C0210

16. Seryl-tRNA synthetase (SERTRS), EC 6.1.1.11
   ATP + L-Serine + tRNA(Ser) => AMP + L-Seryl-tRNA(Ser) + Diphosphate  (cytosol)
   Genes: UTI89_C0908

17. Seryl-tRNA synthetase (selenocystein) (SERTRS2), EC 6.1.1.11
   ATP + tRNA(SeCys) + L-Serine => L-Seryl-tRNA(Sec) + AMP + Diphosphate  (cytosol)
   Genes: UTI89_C0908

18. selenocysteine synthase (SELCYSS), EC 2.9.1.1
   Selenophosphate + L-Seryl-tRNA(Sec) => Phosphate + H+ + L-Selenocysteinyl-tRNA(Sec)  (cytosol)
   Genes: UTI89_C4133

19. Threonyl-tRNA synthetase (THRTRS), EC 6.1.1.3
   ATP + L-Threonine + tRNA(Thr) => L-Threonyl-tRNA(Thr) + AMP + Diphosphate  (cytosol)
   Genes: UTI89_C1912

20. Tryptophanyl-tRNA synthetase (TRPTRS), EC 6.1.1.2
   tRNA(Trp) + ATP + L-Tryptophan => L-Tryptophanyl-tRNA(Trp) + AMP + Diphosphate  (cytosol)
   Genes: UTI89_C3882

21. tyrosyl-tRNA synthetase (TYRTRS), EC 6.1.1.1
   ATP + L-Tyrosine + tRNA(Tyr) => AMP + L-Tyrosyl-tRNA(Tyr) + Diphosphate  (cytosol)
   Genes: UTI89_C1828

22. Valyl-tRNA synthetase (VALTRS), EC 6.1.1.9
   L-Valine + ATP + tRNA(Val) => L-Valyl-tRNA(Val) + AMP + Diphosphate  (cytosol)
   Genes: UTI89_C4864

Genes: UTI89_C3058, UTI89_C2080, UTI89_C1002, UTI89_C2070, UTI89_C0555, UTI89_C3732, UTI89_C0684, UTI89_C4099, UTI89_C4100, UTI89_C2835, UTI89_C0028, UTI89_C0645, UTI89_C3275, UTI89_C2388, UTI89_C1906, UTI89_C1907, UTI89_C0210, UTI89_C4133, UTI89_C0908, UTI89_C1912, UTI89_C3882, UTI89_C1828, UTI89_C4864